One subsystem of AGORA2 Campylobacter coli 1417, a genome-scale metabolic model of Campylobacter coli 1417, version 2.01: 131 reactions and 106 genes.

reaction | equation | compartment | EC | gene rule | PMID
Demand for ATP, Cytosolic | ATP + H2O -> ADP + H+ + phosphate | cytosol | - | - | -
DNA replication | -> DNA replication | cytosol | - | (CCO37_RS02175 or WP_002781958.1) and unknown genes and (WP_004290184.1 or CCO37_RS01710) and unknown gene and CCO37_RS06540 and CCO37_RS03340 and (WP_002811340.1 or CCO37_RS01380) and unknown genes and WP_002809729.1 and unknown genes and CCO37_RS08060 and (WP_002779380.1 or CCO37_RS08070) and CCO37_RS03150 and CCO37_RS06885 and unknown gene and CCO37_RS08065 and unknown gene and (WP_002809711.1 or CCO37_RS07815) and unknown gene | -
Protein biosynthesis | -> Protein biosynthesis | cytosol | - | CCO37_RS05060 and unknown gene and CCO37_RS03320 and CCO37_RS07890 and CCO37_RS07855 and CCO37_RS07545 and CCO37_RS04590 and CCO37_RS07850 and CCO37_RS07560 and CCO37_RS04595 and CCO37_RS04120 and CCO37_RS07920 and CCO37_RS01610 and CCO37_RS07845 and CCO37_RS03610 and CCO37_RS07915 and CCO37_RS07355 and CCO37_RS01760 and CCO37_RS03095 and CCO37_RS03890 and CCO37_RS07200 and CCO37_RS06835 and CCO37_RS01940 and CCO37_RS01085 and unknown gene and CCO37_RS04670 and unknown gene and CCO37_RS07895 and CCO37_RS01480 and CCO37_RS07880 and (WP_002794313.1 or CCO37_RS05270) and CCO37_RS07535 and CCO37_RS07830 and CCO37_RS07900 and CCO37_RS03615 and CCO37_RS02320 and CCO37_RS07925 and CCO37_RS08695 and CCO37_RS02465 and CCO37_RS08690 and CCO37_RS04735 and CCO37_RS03270 and CCO37_RS04600 and CCO37_RS06475 and CCO37_RS07460 and CCO37_RS03670 and CCO37_RS07870 and CCO37_RS06130 and CCO37_RS03000 and CCO37_RS07260 and CCO37_RS07835 and CCO37_RS00890 and CCO37_RS02315 and CCO37_RS07840 and CCO37_RS04160 and CCO37_RS07885 and CCO37_RS07905 and CCO37_RS03885 and CCO37_RS07860 and (CCO37_RS01320 or fmt) and CCO37_RS02755 and CCO37_RS08885 and CCO37_RS03300 and CCO37_RS07215 and CCO37_RS01715 and CCO37_RS07550 and CCO37_RS07555 and CCO37_RS01705 and CCO37_RS08585 and CCO37_RS07865 and CCO37_RS04565 and CCO37_RS07265 and CCO37_RS07910 and CCO37_RS04665 and CCO37_RS01755 and CCO37_RS07875 and CCO37_RS01005 | -
RNA transcription | -> RNA transcription | cytosol | - | CCO37_RS04045 and (WP_002781955.1 or CCO37_RS02160) and CCO37_RS02770 and unknown gene and CCO37_RS08935 and (CCO37_RS06840 or rnpA) and (CCO37_RS08475 or rpoD) and unknown genes and CCO37_RS03315 and CCO37_RS04605 and CCO37_RS04610 and CCO37_RS07540 | -
Boundary reactions, cytosol, leaves the system: 4-Hydroxy-benzyl alcohol; 5-deoxyribose; 5-Methylthio-D-ribose; S-Adenosyl-4-methylthio-2-oxobutanoate; Sodium; Biotin; 5-Deoxyadenosine; [ThiS protein].
Boundary reactions, cytosol, both ways: 4,5-dihydroxy-2,3-pentanedione; Produced biomass; Sulfur; Thiocarboxy-[ThiS protein].
Boundary reactions, extracellular space, both ways: (S)-propane-1,2-diol; 2-Demethylmenaquinone 8; 7-Aminoclonazepam; chenodeoxycholate; Acetate; Adenine; 2-Oxoglutarate; L-alanyl-L-aspartate; L-alanyl-L-glutamine; L-alanyl-L-glutamate; L-alanylglycine; L-alanyl-L-histidine; L-alanyl-L-leucine; L-alanyl-L-threonine; 7-Amino Nitrozepam; L-asparagine; arsenite; arsenate; L-aspartate; Biotin; benzoate; Benzamide; calcium(2+); Cadmium; L-cysteinylglycine; Chloramphenicol; Cholate; Chloride; Carbon dioxide; Co2+; Cu2+; L-cysteine; Clonazepam; deoxycholic acid; laurate; glycochenodeoxycholate; Dimethyl sulfide; Dimethyl sulfoxide; Fe2+; Fe3+; Ferrichrome; L-fucose; Fumarate; D-Galactose; glycolaldehyde; glycocholate; D-glucose; L-glutamine; L-glutamate; Glycine; Glycyl-L-asparagine; Glycyl-L-aspartate; Gly-Cys; Glycyl-L-glutamine; Glycyl-L-glutamate; Glycylleucine; Glycyl-L-methionine; Glycylphenylalanine; Glycylproline; Glycyl-L-tyrosine; proton; Water; Hydrogen sulfide; Hg2+; L-isoleucine; potassium; D-lactate; L-lactate; L-leucine; L-malate; methanol; D-Methionine; L-methionine; L-methionyl-L-alanine; L-methionine-R-sulfoxide; L-Methionine Sulfoxide; magnesium; Mn2+; Menaquinone 8; Sodium; Nicotinate; Nicotinamide; Nitrosochloramphenicol; Ammonium; NMN; Nitrite; Nitrate; Nitrazepam, Benzalin, Neozepam; O2; oxalate(2-); Lead; p-Cresol; Protoheme; hydrogenphosphate; Pimelate; (R)-Pantothenate; Propionate; Diphosphate; L-proline; Pyruvate; Riboflavin; L-serine; sulfate; Spermidine; Succinate; Taurine; taurocholate; taurochenodeoxycholate; Taurodeoxycholic acid; Thiamin; trimethylamine; Trimethylamine N-oxide; tetradecanoate (n-C14:0); L-valine; Zinc.

Subsystem: Exchange/demand reaction